Sphingolipid metabolism in Lacticaseibacillus rhamnosus
Subsystem of Lactobacillus rhamnosus LOCK900 (Tjmoutinho/Lactobacillus), a genome-scale metabolic model of Lacticaseibacillus rhamnosus. It holds 4 reactions and 4 genes.
The model file names no subsystems; reactions are grouped by the subsystem or pathway that their identifiers have in BiGG, VMH, KEGG or MetaCyc, so a group may be only a fragment of its pathway.

1. beta-D-Galactosyl-1,4-beta-D-glucosylceramide galactohydrolase (rxn11567_c), EC 3.2.1.23
   H2O + LacCer <=> Galactose + Glucocerebroside  (cytosol)
   Genes: 1316933_._3_._peg_._314 or 1316933_._3_._peg_._315

2. beta-D-Galactosyl-1,4-beta-D-glucosylceramide galactohydrolase (rxn02409_c), EC 3.2.1.23
   H2O + LacCer <=> beta D-Galactose + Glucocerebroside  (cytosol)
   Genes: 1316933_._3_._peg_._314 or 1316933_._3_._peg_._315

3. Sphingomyelin cholinephosphohydrolase (rxn01844_c), EC 3.1.4.12
   H2O + Sphingomyelin <=> H+ + Ceramide + Phosphocholine  (cytosol)
   Genes: 1316933_._3_._peg_._1303

4. Acylneuraminyl hydrolase (rxn02821_c), EC 3.2.1.18
   Neu5Ac + Cerebroside <=> H2O + GM4  (cytosol)
   Genes: 1316933_._3_._peg_._630

Genes: 1316933_._3_._peg_._314, 1316933_._3_._peg_._315, 1316933_._3_._peg_._1303, 1316933_._3_._peg_._630